Pyrimidine catabolism in Streptococcus mutans ATCC 25175
Subsystem of AGORA 1.03 Streptococcus mutans ATCC 25175, a genome-scale metabolic model of Streptococcus mutans ATCC 25175. It holds 14 reactions and 9 genes.

1. DCMP Deaminase (DCMPDA), EC 3.5.4.12
   dCMP + H2O + H+ ⇌ dUMP + Ammonium  (cytosol)
   Genes: g.31498.CDS.1326

2. 5-Nucleotidase (dUMP) (NTD1), EC 3.1.3.5, 3.1.3.89
   dUMP + H2O → Deoxyuridine + phosphate  (cytosol)
   Genes: g.31498.CDS.1004

3. dCTP aminohydrolase (dUMP-forming) (DCTPAH)
   dCTP + 2 H2O → dUMP + Ammonium + Diphosphate  (cytosol)
   Genes: g.31498.CDS.1815

4. DUTP Diphosphatase (DUTPDP), EC 3.6.1.-, 3.6.1.23, 3.6.1.9
   dUTP + H2O → dUMP + H+ + Diphosphate  (cytosol)
   Genes: g.31498.CDS.419 or g.31498.CDS.746

5. 5-Nucleotidase (UMP) (NTD2), EC 3.1.3.5
   H2O + UMP → phosphate + Uridine  (cytosol)
   Genes: g.31498.CDS.1004

6. Pyrimidine-Nucleoside Phosphorylase (Uracil) (PYNP2r), EC 2.4.2.2, 2.4.2.3
   phosphate + Uridine ⇌ alpha-D-Ribose 1-phosphate + uracil  (cytosol)
   Genes: g.31498.CDS.1583 or g.31498.CDS.1053

7. pyrimidine nucleoside phosphorylase cytosine (PYNP1r)
   cytosine + alpha-D-Ribose 1-phosphate ⇌ Cytidine + phosphate  (cytosol)
   Genes: g.31498.CDS.1583

8. Cytidine Deaminase (CYTD), EC 3.5.4.5
   Cytidine + H2O + H+ → Ammonium + Uridine  (cytosol)
   Genes: g.31498.CDS.1815 or g.31498.CDS.867

9. 5-Nucleotidase (dCMP) (NTD3), EC 3.1.3.5, 3.1.3.89
   dCMP + H2O → Deoxycytidine + phosphate  (cytosol)
   Genes: g.31498.CDS.1004

10. Deoxycytidine Deaminase (DCYTD), EC 3.5.4.5
   Deoxycytidine + H2O + H+ → Deoxyuridine + Ammonium  (cytosol)
   Genes: g.31498.CDS.1815 or g.31498.CDS.867

11. 5-Nucleotidase (CMP) (NTD4), EC 3.1.3.5, 3.1.3.91
   CMP + H2O → Cytidine + phosphate  (cytosol)
   Genes: g.31498.CDS.1004

12. 5-Nucleotidase (dTMP) (NTD5), EC 3.1.3.35, 3.1.3.5, 3.1.3.89
   dTMP + H2O → phosphate + Thymidine  (cytosol)
   Genes: g.31498.CDS.1004

13. 5, 6-Dihydrouracil:NAD+ Oxidoreductase (r0236)
   5,6-dihydrouracil + NAD+ → H+ + NADH + uracil  (cytosol)
   Genes: g.31498.CDS.60

14. 5, 6-Dihydrothymine:NAD+ Oxidoreductase (r0330), EC 1.3.1.1
   H+ + NADH + Thymine → 5,6-dihydrothymine + NAD+  (cytosol)
   Genes: g.31498.CDS.60

Genes: g.31498.CDS.1815, g.31498.CDS.867, g.31498.CDS.1326, g.31498.CDS.419, g.31498.CDS.746, g.31498.CDS.1004, g.31498.CDS.1583, g.31498.CDS.1053, g.31498.CDS.60